# Citrate cycle (TCA cycle) - Acinetobacter sp. TTH0-4
KEGG pathway att00020
Organism: Acinetobacter sp. TTH0-4 (Prokaryotes > Bacteria > other Gammaproteobacteria > Acinetobacter)
Derived from the reference map by orthology, which does not show that the pathway is active here.
Class: Metabolism > Carbohydrate metabolism

The citrate cycle (TCA cycle, Krebs cycle) is an important aerobic pathway for the final steps of the oxidation of carbohydrates and fatty acids. The cycle starts with acetyl-CoA, the activated form of acetate, derived from glycolysis and pyruvate oxidation for carbohydrates and from beta oxidation of fatty acids. The two-carbon acetyl group in acetyl-CoA is transferred to the four-carbon compound of oxaloacetate to form the six-carbon compound of citrate. In a series of reactions two carbons in citrate are oxidized to CO2 and the reaction pathway supplies NADH for use in the oxidative phosphorylation and other metabolic processes. The pathway also supplies important precursor metabolites including 2-oxoglutarate. At the end of the cycle the remaining four-carbon part is transformed back to oxaloacetate. According to the genome sequence data, many organisms seem to lack genes for the full cycle, but contain genes for specific segments.

[Citrate cycle (TCA cycle, Krebs cycle) (module M00009, complete in this genome)]
Step 1: Acetyl-CoA + Oxaloacetate <=> Citrate. Citrate + CoA <=> Acetyl-CoA + H2O + Oxaloacetate (R00351, EC 2.3.3.1). Catalysed by citrate synthase: gltA (AMQ28_12220).
Step 2: Citrate <=> Isocitrate. Citrate <=> cis-Aconitate + H2O (R01325, EC 4.2.1.3). Catalysed by aconitate hydratase: AMQ28_00990; aconitate hydratase 2 / 2-methylisocitrate dehydratase: AMQ28_01200. Then: Isocitrate <=> cis-Aconitate + H2O (R01900, EC 4.2.1.3). Catalysed by aconitate hydratase: AMQ28_00990; aconitate hydratase 2 / 2-methylisocitrate dehydratase: AMQ28_01200. Alternatively: Citrate <=> Isocitrate (R01324, EC 4.2.1.3). Catalysed by aconitate hydratase: AMQ28_00990; aconitate hydratase 2 / 2-methylisocitrate dehydratase: AMQ28_01200.
Step 3: Isocitrate => 2-Oxoglutarate. Isocitrate + NADP+ <=> Oxalosuccinate + NADPH + H+ (R01899, EC 1.1.1.42). Catalysed by isocitrate dehydrogenase: AMQ28_13315, AMQ28_12980. Then: Oxalosuccinate <=> 2-Oxoglutarate + CO2 (R00268, EC 1.1.1.42). Catalysed by isocitrate dehydrogenase: AMQ28_13315, AMQ28_12980. Alternatively: Isocitrate + NADP+ <=> 2-Oxoglutarate + CO2 + NADPH + H+ (R00267, EC 1.1.1.42). Catalysed by isocitrate dehydrogenase: AMQ28_13315, AMQ28_12980.
Step 4: 2-Oxoglutarate + Enzyme N6-(lipoyl)lysine => [Dihydrolipoyllysine-residue succinyltransferase] S-succinyldihydrolipoyllysine. 2-Oxoglutarate + Thiamin diphosphate <=> 3-Carboxy-1-hydroxypropyl-ThPP + CO2 (R00621, EC 1.2.4.2). Catalysed by 2-oxoglutarate dehydrogenase E1 component: AMQ28_12250. Then: 3-Carboxy-1-hydroxypropyl-ThPP + Enzyme N6-(lipoyl)lysine <=> [Dihydrolipoyllysine-residue succinyltransferase] S-succinyldihydrolipoyllysine + Thiamin diphosphate (R03316, EC 1.2.4.2). Catalysed by 2-oxoglutarate dehydrogenase E1 component: AMQ28_12250. Alternatively: 2-Oxoglutarate + Enzyme N6-(lipoyl)lysine <=> [Dihydrolipoyllysine-residue succinyltransferase] S-succinyldihydrolipoyllysine + CO2 (R01700, EC 1.2.4.2). Catalysed by 2-oxoglutarate dehydrogenase E1 component: AMQ28_12250.
Step 5: [Dihydrolipoyllysine-residue succinyltransferase] S-succinyldihydrolipoyllysine <=> Succinyl-CoA + Enzyme N6-(dihydrolipoyl)lysine. Succinyl-CoA + Enzyme N6-(dihydrolipoyl)lysine <=> CoA + [Dihydrolipoyllysine-residue succinyltransferase] S-succinyldihydrolipoyllysine (R02570, EC 2.3.1.61). Catalysed by 2-oxoglutarate dehydrogenase E2 component (dihydrolipoamide succinyltransferase): AMQ28_12255.
Step 6: Enzyme N6-(dihydrolipoyl)lysine <=> Enzyme N6-(lipoyl)lysine. Enzyme N6-(dihydrolipoyl)lysine + NAD+ <=> Enzyme N6-(lipoyl)lysine + NADH + H+ (R07618, EC 1.8.1.4). Catalysed by dihydrolipoyl dehydrogenase: AMQ28_12260.
Step 7: Succinyl-CoA <=> Succinate. ATP + Succinate + CoA <=> ADP + Orthophosphate + Succinyl-CoA (R00405, EC 6.2.1.5). Catalysed by succinyl-CoA synthetase alpha subunit: AMQ28_12270; succinyl-CoA synthetase beta subunit: sucC (AMQ28_12265). Alternatively: Succinyl-CoA + Acetate <=> Acetyl-CoA + Succinate (R10343, EC 2.8.3.18). Catalysed by succinyl-CoA:acetate CoA-transferase: AMQ28_09510.
Step 8: Succinate <=> Fumarate. Quinone + Succinate <=> Hydroquinone + Fumarate (R02164, EC 1.3.5.1). Catalysed by succinate dehydrogenase flavoprotein subunit: AMQ28_12235; succinate dehydrogenase iron-sulfur subunit: sdhB (AMQ28_12240); succinate dehydrogenase cytochrome b subunit: AMQ28_12225; succinate dehydrogenase membrane anchor subunit: AMQ28_12230.
Step 9: Fumarate <=> (S)-Malate. (S)-Malate <=> Fumarate + H2O (R01082, EC 4.2.1.2). Catalysed by fumarate hydratase, class I: AMQ28_05500; fumarate hydratase, class II: AMQ28_00370.
Step 10: (S)-Malate <=> Oxaloacetate. (S)-Malate + NAD+ <=> Oxaloacetate + NADH + H+ (R00342, EC 1.1.1.37). Catalysed by malate dehydrogenase: AMQ28_10480.

[Pyruvate oxidation, pyruvate => acetyl-CoA (module M00307, complete in this genome)]
Step 1: Pyruvate + Thiamin diphosphate => 2-(alpha-Hydroxyethyl)thiamine diphosphate. Pyruvate + Thiamin diphosphate <=> 2-(alpha-Hydroxyethyl)thiamine diphosphate + CO2 (R00014, EC 1.2.4.1). Catalysed by pyruvate dehydrogenase E1 component: aceE (AMQ28_08655).
Step 2: 2-(alpha-Hydroxyethyl)thiamine diphosphate + Enzyme N6-(lipoyl)lysine <=> [Dihydrolipoyllysine-residue acetyltransferase] S-acetyldihydrolipoyllysine + Thiamin diphosphate (R03270, EC 1.2.4.1). Catalysed by pyruvate dehydrogenase E1 component: aceE.
Step 3: [Dihydrolipoyllysine-residue acetyltransferase] S-acetyldihydrolipoyllysine <=> Acetyl-CoA + Enzyme N6-(dihydrolipoyl)lysine. Acetyl-CoA + Enzyme N6-(dihydrolipoyl)lysine <=> CoA + [Dihydrolipoyllysine-residue acetyltransferase] S-acetyldihydrolipoyllysine (R02569, EC 2.3.1.12). Catalysed by pyruvate dehydrogenase E2 component (dihydrolipoyllysine-residue acetyltransferase): AMQ28_08660.
  Alternative to steps 1-3: Pyruvate => Acetyl-CoA. Pyruvate + CoA + NAD+ <=> Acetyl-CoA + CO2 + NADH + H+ (R00209, EC 1.2.1.104). Catalysed by pyruvate dehydrogenase E1 component: aceE; dihydrolipoyl dehydrogenase: AMQ28_12260; pyruvate dehydrogenase E2 component (dihydrolipoyllysine-residue acetyltransferase): AMQ28_08660.
Step 4: Enzyme N6-(dihydrolipoyl)lysine <=> Enzyme N6-(lipoyl)lysine. Reaction R07618 (AMQ28_12260), as in step 6 of module M00009.

[Further reactions]
  Oxaloacetate => Phosphoenolpyruvate. GTP + Oxaloacetate <=> GDP + Phosphoenolpyruvate + CO2 (R00431, EC 4.1.1.32). Catalysed by phosphoenolpyruvate carboxykinase (GTP): AMQ28_12335.
  Oxaloacetate => Phosphoenolpyruvate. ITP + Oxaloacetate <=> IDP + Phosphoenolpyruvate + CO2 (R00726, EC 4.1.1.32). Catalysed by phosphoenolpyruvate carboxykinase (GTP): AMQ28_12335.

[Compounds on the reference map, across all species]
Pyruvate; Acetyl-CoA; 2-Oxoglutarate; Oxaloacetate; Succinate; Thiamin diphosphate; Phosphoenolpyruvate; Succinyl-CoA; Fumarate; (S)-Malate; Citrate; Isocitrate; cis-Aconitate; 2-(alpha-Hydroxyethyl)thiamine diphosphate; Oxalosuccinate; 3-Carboxy-1-hydroxypropyl-ThPP; Enzyme N6-(lipoyl)lysine; Enzyme N6-(dihydrolipoyl)lysine; [Dihydrolipoyllysine-residue succinyltransferase] S-succinyldihydrolipoyllysine; [Dihydrolipoyllysine-residue acetyltransferase] S-acetyldihydrolipoyllysine

[Modules complete in this genome]
  Citrate cycle, first carbon oxidation, oxaloacetate => 2-oxoglutarate (M00010)
  Citrate cycle, second carbon oxidation, 2-oxoglutarate => oxaloacetate (M00011)
  Gluconeogenesis, oxaloacetate => fructose-6P (M00003)
  Citrate cycle (TCA cycle, Krebs cycle) (M00009)
  Pyruvate oxidation, pyruvate => acetyl-CoA (M00307)
  Methylcitrate cycle (M00982)

[Related pathways]
  Glycolysis / Gluconeogenesis; Ascorbate and aldarate metabolism; Fatty acid biosynthesis; Fatty acid degradation; Oxidative phosphorylation; Arginine biosynthesis; Alanine, aspartate and glutamate metabolism; Valine, leucine and isoleucine degradation; Tyrosine metabolism; D-Amino acid metabolism; Glyoxylate and dicarboxylate metabolism
